Butanoate metabolism - Citrobacter sp. Y3
KEGG pathway ciy00650
Organism: Citrobacter sp. Y3 (Prokaryotes > Bacteria > Enterobacteria > Citrobacter)
Derived from the reference map by orthology, which does not show that the pathway is active here.
Only part of this genome's gene assignments is listed here.
Class: Metabolism > Carbohydrate metabolism

Reactions
* (S)-3-Hydroxy-3-methylglutaryl-CoA => Acetoacetate + Acetyl-CoA. (S)-3-Hydroxy-3-methylglutaryl-CoA <=> Acetyl-CoA + Acetoacetate (R01360, EC 4.1.3.4). Catalysed by hydroxymethylglutaryl-CoA lyase: HAP28_21630.
* 4-Aminobutanoate <=> Succinate semialdehyde. 4-Aminobutanoate + 2-Oxoglutarate <=> Succinate semialdehyde + L-Glutamate (R01648, EC 2.6.1.19). Catalysed by 4-aminobutyrate aminotransferase / (S)-3-amino-2-methylpropionate transaminase / 5-aminovalerate transaminase: gabT (HAP28_19705).
* Succinate semialdehyde => Succinate. Succinate semialdehyde + NAD+ + H2O <=> Succinate + NADH + H+ (R00713, EC 1.2.1.16, 1.2.1.24). Catalysed by succinate-semialdehyde dehydrogenase: sad (HAP28_11875).
* Succinate semialdehyde => Succinate. Succinate semialdehyde + NADP+ + H2O <=> Succinate + NADPH + H+ (R00714, EC 1.2.1.16). Catalysed by succinate-semialdehyde dehydrogenase: sad.
* Acetoacetyl-CoA <=> Acetoacetate. Acetoacetyl-CoA + Acetate <=> Acetoacetate + Acetyl-CoA (R01359, EC 2.8.3.8). Catalysed by acetate CoA/acetoacetate CoA-transferase alpha subunit: atoD (HAP28_16975).
* Succinate <=> Fumarate. Quinone + Succinate <=> Hydroquinone + Fumarate (R02164, EC 1.3.5.1). Catalysed by succinate dehydrogenase flavoprotein subunit: sdhA (HAP28_08125); succinate dehydrogenase iron-sulfur subunit: sdhB (HAP28_08130); succinate dehydrogenase cytochrome b subunit: sdhC (HAP28_08115); succinate dehydrogenase membrane anchor subunit: sdhD (HAP28_08120); succinate dehydrogenase flavoprotein subunit: frdA (HAP28_22470); succinate dehydrogenase iron-sulfur subunit: frdB (HAP28_22475); succinate dehydrogenase subunit C: frdC (HAP28_22480); succinate dehydrogenase subunit D: frdD (HAP28_22485).
* Pyruvate => Acetyl-CoA. Acetyl-CoA + Formate <=> CoA + Pyruvate (R00212, EC 2.3.1.54). Catalysed by formate C-acetyltransferase: tdcE (HAP28_03240), pflB (HAP28_09180).
* Pyruvate => (S)-2-Acetolactate. (S)-2-Acetolactate + CO2 <=> 2 Pyruvate (R00226, EC 2.2.1.6). Catalysed by acetolactate synthase I/III small subunit: ilvN (HAP28_00145), ilvN (HAP28_05375); acetolactate synthase II small subunit: ilvM (HAP28_25025).
* Pyruvate => Acetyl-CoA. 2 Reduced ferredoxin + Acetyl-CoA + CO2 + 2 H+ <=> 2 Oxidized ferredoxin + Pyruvate + CoA (R01196, EC 1.2.7.1). Catalysed by pyruvate-ferredoxin/flavodoxin oxidoreductase: nifJ (HAP28_12570).
* Butanal => Butanoyl-CoA. Butanal + CoA + NAD+ <=> Butanoyl-CoA + NADH + H+ (R01172, EC 1.2.1.10). Catalysed by acetaldehyde dehydrogenase / alcohol dehydrogenase: adhE (HAP28_13150).
* Butanoyl-CoA <=> Butanoic acid. Butanoyl-CoA + Acetate <=> Butanoic acid + Acetyl-CoA (R01179, EC 2.8.3.8). Catalysed by acetate CoA/acetoacetate CoA-transferase alpha subunit: atoD.
* Crotonoyl-CoA <=> (S)-3-Hydroxybutanoyl-CoA. (S)-3-Hydroxybutanoyl-CoA <=> Crotonoyl-CoA + H2O (R03026, EC 4.2.1.17). Catalysed by 3-hydroxyacyl-CoA dehydrogenase / enoyl-CoA hydratase / 3-hydroxybutyryl-CoA epimerase: fadJ (HAP28_17610); 3-hydroxyacyl-CoA dehydrogenase / enoyl-CoA hydratase / 3-hydroxybutyryl-CoA epimerase / enoyl-CoA isomerase: fadB (HAP28_24640).
* (S)-3-Hydroxybutanoyl-CoA <=> Acetoacetyl-CoA. (S)-3-Hydroxybutanoyl-CoA + NAD+ <=> Acetoacetyl-CoA + NADH + H+ (R01975, EC 1.1.1.35). Catalysed by 3-hydroxyacyl-CoA dehydrogenase / enoyl-CoA hydratase / 3-hydroxybutyryl-CoA epimerase: fadJ; 3-hydroxyacyl-CoA dehydrogenase / enoyl-CoA hydratase / 3-hydroxybutyryl-CoA epimerase / enoyl-CoA isomerase: fadB.
* (S)-3-Hydroxybutanoyl-CoA <=> (R)-3-Hydroxybutanoyl-CoA (R03276, EC 5.1.2.3). Catalysed by 3-hydroxyacyl-CoA dehydrogenase / enoyl-CoA hydratase / 3-hydroxybutyryl-CoA epimerase: fadJ; 3-hydroxyacyl-CoA dehydrogenase / enoyl-CoA hydratase / 3-hydroxybutyryl-CoA epimerase / enoyl-CoA isomerase: fadB.
* 4-Hydroxybutanoic acid <=> Succinate semialdehyde. 4-Hydroxybutanoic acid + NAD+ <=> Succinate semialdehyde + NADH + H+ (R01644, EC 1.1.1.61). Catalysed by 4-hydroxybutyrate dehydrogenase / sulfolactaldehyde 3-reductase: yihU (HAP28_24475).
